Lysine metabolism in Listeria grayi DSM 20601
Subsystem of Listeria grayi DSM 20601 (opencobra/cobratoolbox), a genome-scale metabolic model of Listeria grayi DSM 20601. It holds 9 reactions and 11 genes.

reaction | equation | compartment | EC | gene rule | PMID
Acetyl-L,L-diaminopimelate aminotransferase | 2-Oxoglutarate + N6-Acetyl-LL-2,6-diaminoheptanedioate <-> N Acetyl L 2 amino 6 oxopimelate + L-glutamate(1-) | cytosol | - | 525367.9.peg.26 | -
6-Amino-2-oxohexanoate cyclation | 6-amino-2-oxohexanoic acid <-> 1-piperideine-2-carboxylate + H2O | cytosol | - | - | -
N-acetyl-L,L-diaminopimelate deacetylase irreversible | H2O + N6-Acetyl-LL-2,6-diaminoheptanedioate -> LL-2,6-Diaminoheptanedioate + acetate | cytosol | - | 525367.9.peg.1358 or 525367.9.peg.2168 or 525367.9.peg.33 | -
diaminopimelate epimerase | LL-2,6-Diaminoheptanedioate <-> meso-2,6-Diaminoheptanedioate | cytosol | 5.1.1.7 | 525367.9.peg.1645 | -
diaminopimelate decarboxylase | meso-2,6-Diaminoheptanedioate + H+ -> CO2 + L-lysinium(1+) | cytosol | 4.1.1.20 | 525367.9.peg.1692 | -
lysine decarboxylase | H+ + L-lysinium(1+) -> 1,5-Diaminopentane + CO2 | cytosol | 4.1.1.18 | 525367.9.peg.1863 | -
dihydrodipicolinate synthase | L-Aspartate 4-semialdehyde + pyruvate -> 2,3-Dihydrodipicolinate + 2 H2O + H+ | cytosol | - | 525367.9.peg.1128 or 525367.9.peg.1405 or 525367.9.peg.464 | -
dihydrodipicolinate reductase (NADPH) | 2,3-Dihydrodipicolinate + H+ + NADPH -> NADP+ + 2,3,4,5-Tetrahydrodipicolinate | cytosol | 1.3.1.26 | 525367.9.peg.1731 | -
L-2-Amino-6-oxopimelate conversion to 2,3,4,5-Tetrahydrodipicolinate (spontaneous) | L-2-Amino-6-oxopimelate -> H2O + H+ + 2,3,4,5-Tetrahydrodipicolinate | cytosol | - | - | -

Genes: 525367.9.peg.26, 525367.9.peg.1358, 525367.9.peg.2168, 525367.9.peg.33, 525367.9.peg.1692, 525367.9.peg.1645, 525367.9.peg.1731, 525367.9.peg.1128, 525367.9.peg.1405, 525367.9.peg.464, 525367.9.peg.1863